Citric acid cycle in Homo sapiens
Subsystem of reconC (resendislab/Modeling_Heterogeneity_Cancer_Metabolism_MICOM), a genome-scale metabolic model of Homo sapiens. It holds 3 reactions and 7 genes.

1. 2-oxoglutarate dehydrogenase, EC 2.3.1.61
   2-oxoglutarate(2-) + coenzyme A(4-) + NAD(1-) => CO2 + NADH(2-) + succinyl-CoA(5-)  (mitochondrion)
   Genes: PDHX and DLD and DLST and OGDH
   Evidence: PMID 1542694
   Note: EC taken from Ligand TV. Genetic

2. Succinate--CoA ligase (GDP-forming), EC 6.2.1.4
   coenzyme A(4-) + GTP(4-) + succinate(2-) <=> phosphate + GDP(3-) + succinyl-CoA(5-)  (mitochondrion)
   Genes: SUCLG1 and SUCLG2
   Evidence: PMID 9765291

3. Succinate--CoA ligase (ADP-forming), EC 6.2.1.5
   coenzyme A(4-) + ATP(4-) + succinate(2-) <=> ADP(3-) + phosphate + succinyl-CoA(5-)  (mitochondrion)
   Genes: SUCLA2 and SUCLG1
   Evidence: PMID 9765291
   Note: MIPS: cofactor ATP IF changed EC from 6.2.1.4 to 6.2.1.5 - NCD